Lysine degradation in Starkeya novella (strain ATCC 8093 / DSM 506 / CCM 1077 / IAM 12100 / NBRC 12443 / NCIB 9113)
Subsystem of Path2Models BMID000000140370, a genome-scale metabolic model of Starkeya novella (strain ATCC 8093 / DSM 506 / CCM 1077 / IAM 12100 / NBRC 12443 / NCIB 9113). It holds 12 reactions and 19 genes.
The model assigns no subsystems; reactions are grouped by the KEGG pathway of their KEGG reaction, so a group may be only a fragment of its pathway. Arrows are two-way because the pipeline did not curate directions.

1. (S)-3-Hydroxybutanoyl-CoA hydro-lyase (MNXR1863_i), EC 4.2.1.-, 4.2.1.116, 4.2.1.17, 4.2.1.55
   H2O + crotonoyl-CoA(4-) <-> (S)-3-hydroxybutanoyl-CoA(4-)  (intracellular)
   Genes: Snov_0580 or MetaCyc_GCS4_588_MONOMER or MetaCyc_GCS4_974_MONOMER or MetaCyc_GCS4_1667_MONOMER or MetaCyc_GCS4_2569_MONOMER or MetaCyc_GCS4_3691_MONOMER or MetaCyc_GCS4_4144_MONOMER
   KEGG R03026

2. (S)-3-Hydroxybutanoyl-CoA:NAD+ oxidoreductase (MNXR2899_i), EC 1.1.1.157, 1.1.1.211, 1.1.1.35
   H(+) + NADH(2-) + acetoacetyl-CoA(4-) <-> (S)-3-hydroxybutanoyl-CoA(4-) + NAD(+)  (intracellular)
   Genes: Snov_3456
   KEGG R01975

3. 4-Trimethylammoniobutanal:NAD+ 1-oxidoreductase (MNXR6959_i), EC 1.2.1.3, 1.2.1.47
   H2O + NAD(+) + 4-trimethylammoniobutanal <-> 2 H(+) + NADH(2-) + 4-(trimethylammonio)butanoate  (intracellular)
   Genes: Snov_1669 or Snov_2415 or Snov_4280
   KEGG R03283

4. L-erythro-3,5-diaminohexanoate:NAD+ oxidoreductase (deaminating) (MNXR7279_i), EC 1.4.1.11, 1.4.1.-
   H(+) + NADH(2-) + NH4(+) + (5S)-5-amino-3-oxohexanoic acid zwitterion <-> (3S,5S)-3,5-diammoniohexanoate + H2O + NAD(+)  (intracellular)
   KEGG R03349

5. (3S)-3,6-Diaminohexanoate 5,6-aminomutase (MNXR6765_i), EC 5.4.3.3
   (3S)-3,6-diammoniohexanoate <-> (3S,5S)-3,5-diammoniohexanoate  (intracellular)
   KEGG R03275

6. Acetyl-CoA:acetyl-CoA C-acetyltransferase (MNXR341_i), EC 2.3.1.16, 2.3.1.9
   CoA + acetoacetyl-CoA(4-) <-> 2 acetyl-CoA(4-)  (intracellular)
   Genes: Snov_0482 or Snov_2737
   KEGG R00238

7. D-Lysine:2-oxocarboxylate aminotransferase (MNXR15177_i), EC 2.6.1.21
   a 2-oxocarboxylate + D-lysinium(1+) <-> a D-amino acid + 6-amino-2-oxohexanoic acid zwitterion  (intracellular)
   Genes: Snov_1778
   KEGG R02851

8. 2-Oxoadipate:lipoamde 2-oxidoreductase(decarboxylating and acceptor-succinylating) (MNXR48472_i), EC 1.2.4.2
   2 H(+) + 2-oxoadipate(2-) + Enzyme N6-(lipoyl)lysine <-> CO(2) + [Dihydrolipoyllysine-residue succinyltransferase] S-glutaryldihydrolipoyllysine  (intracellular)
   Genes: Snov_3300
   KEGG R01940

9. Glutaryl-CoA:dihydrolipoamide S-succinyltransferase (MNXR15077_i), EC 2.3.1.61
   dihydrolipoylprotein + glutaryl-CoA(5-) <-> CoA + [Dihydrolipoyllysine-residue succinyltransferase] S-glutaryldihydrolipoyllysine  (intracellular)
   Genes: Snov_3301
   KEGG R02571

10. Glutaryl-CoA:(acceptor) 2,3-oxidoreductase (decarboxylating) (MNXR58248_i), EC 1.3.8.6, 1.3.99.7
   CO(2) + crotonoyl-CoA(4-) + a reduced electron-transfer flavoprotein <-> Electron-transferring flavoprotein + glutaryl-CoA(5-)  (intracellular)
   Genes: Snov_0801
   KEGG R02488

11. L-Lysine 2,3-aminomutase (MNXR3345_i), EC 5.4.3.2
   L-lysinium(1+) <-> (3S)-3,6-diammoniohexanoate  (intracellular)
   Genes: Snov_2125 or MetaCyc_GCS4_2152_MONOMER
   KEGG R00461

12. L-3-Aminobutyryl-CoA ammonia-lyase (MNXR8615_i), EC 4.3.1.14
   NH4(+) + crotonoyl-CoA(4-) <-> L-3-aminobutanoyl-CoA(3-)  (intracellular)
   KEGG R03030